Valine, leucine and isoleucine biosynthesis in Prochlorococcus marinus str. MIT 9312
Subsystem of KBase model GCF_000012645.1, a genome-scale metabolic model of Prochlorococcus marinus str. MIT 9312. It holds 8 reactions and 6 genes.
The model file names no subsystems; reactions are grouped by the subsystem or pathway that their identifiers have in BiGG, VMH, KEGG or MetaCyc, so a group may be only a fragment of its pathway.

reaction | equation | compartment | EC | gene rule | PMID
acetyl-CoA:3-methyl-2-oxobutanoate C-acetyltransferase (thioester-hydrolysing, carboxymethyl-forming) | H2O + Acetyl-CoA + 3-Methyl-2-oxobutanoate → CoA + H+ + 2-Isopropylmalate | cytosol | 2.3.3.13, 4.1.3.12 | PMT9312_RS05545 | -
2-Isopropylmalate hydro-lyase | 2-Isopropylmalate ⇌ H2O + 2-Isopropylmaleate | cytosol | 4.2.1.33 | PMT9312_RS01295 or PMT9312_RS01300 or (PMT9312_RS01295 and PMT9312_RS01300) | -
3-Isopropylmalate hydro-lyase | 3-Isopropylmalate ⇌ H2O + 2-Isopropylmaleate | cytosol | 4.2.1.33 | PMT9312_RS01295 or PMT9312_RS01300 or (PMT9312_RS01295 and PMT9312_RS01300) | -
(S)-2-Aceto-2-hydroxybutanoate:NADP+ oxidoreductase (isomerizing) | 2-Aceto-2-hydroxybutanoate ⇌ (R)-3-Hydroxy-3-methyl-2-oxopentanoate | cytosol | 1.1.1.86, 5.4.99.3 | PMT9312_RS07295 | -
(R)-2,3-Dihydroxy-3-methylpentanoate:NADP+ oxidoreductase (isomerizing) | NADP + 2,3-Dihydroxy-3-methylvalerate ⇌ NADPH + H+ + (R)-3-Hydroxy-3-methyl-2-oxopentanoate | cytosol | 1.1.1.86 | PMT9312_RS07295 | -
3-Isopropylmalate:NAD+ oxidoreductase | NAD + 3-Isopropylmalate ⇌ NADH + H+ + 2-isopropyl-3-oxosuccinate | cytosol | 1.1.1.85 | PMT9312_RS04070 | -
(R)-2,3-Dihydroxy-3-methylpentanoate hydro-lyase | 2,3-Dihydroxy-3-methylvalerate → H2O + 3MOP | cytosol | 4.2.1.9 | PMT9312_RS04010 | -
(R)-2,3-Dihydroxy-3-methylbutanoate:NADP+ oxidoreductase (isomerizing) | NADP + 2,3-Dihydroxy-isovalerate ⇌ NADPH + H+ + 2-Oxo-3-hydroxyisovalerate | cytosol | 1.1.1.86 | PMT9312_RS07295 | -

Genes: PMT9312_RS05545, PMT9312_RS07295, PMT9312_RS01295, PMT9312_RS01300, PMT9312_RS04070, PMT9312_RS04010